Reactions with no subsystem in Escherichia coli MS 115-1 (part 2 of 3)
Subsystem of Escherichia_29 (cgj-tang/MAMBO_MCMC_run), a genome-scale metabolic model of Escherichia coli MS 115-1. It holds 431 reactions and 296 genes.

- Malonyl-acyl-carrierprotein- + 5-methyl-hexanoyl-ACP -> CO2 + ACP + 7-methyl-3-oxo-octanoyl-ACP in the cytosol_0. 5-methyl-hexanoyl-ACP:malonyl-[acyl-carrier-protein] C-acyltransferase (decarboxylating) (EC 2.3.1.0), encoded by (fig|749537.3.peg.2355) and (fig|749537.3.peg.2351).
- NADPH + H+ + 7-methyl-3-oxo-octanoyl-ACP <-> NADP + 7-methyl-3-hydroxy-octanoyl-ACP in the cytosol_0. 7-methyl-3-oxo-octanoyl-ACP:NADP+ oxidoreductase (EC 1.1.1.0), encoded by (fig|749537.3.peg.2353) or (fig|749537.3.peg.2013).
- 7-methyl-3-hydroxy-octanoyl-ACP -> H2O + 7-methyl-trans-oct-2-enoyl-ACP in the cytosol_0. 7-methyl-3-hydroxy-octanoyl-ACP hydro-lyase (EC 4.2.1.0), encoded by unknown gene.
- NADH + H+ + 7-methyl-trans-oct-2-enoyl-ACP -> NAD + 7-methyl-octanoyl-ACP in the cytosol_0. 7-methyl-trans-oct-2-enoyl-ACP:NAD+ oxidoreductase (A-specific) (EC 1.3.1.0), encoded by fig|749537.3.peg.3026.
- Malonyl-acyl-carrierprotein- + 4-methyl-hexanoyl-ACP -> CO2 + ACP + 6-methyl-3-oxo-octanoyl-ACP in the cytosol_0. 4-methyl-hexanoyl-ACP:malonyl-[acyl-carrier-protein] C-acyltransferase (decarboxylating) (EC 2.3.1.0), encoded by (fig|749537.3.peg.2351) and (fig|749537.3.peg.2355).
- NADPH + H+ + 6-methyl-3-oxo-octanoyl-ACP <-> NADP + 6-methyl-3-hydroxy-octanoyl-ACP in the cytosol_0. 6-methyl-3-oxo-octanoyl-ACP:NADP+ oxidoreductase (EC 1.1.1.0), encoded by (fig|749537.3.peg.2353) or (fig|749537.3.peg.2013).
- 6-methyl-3-hydroxy-octanoyl-ACP -> H2O + 6-methyl-trans-oct-2-enoyl-ACP in the cytosol_0. 6-methyl-3-hydroxy-octanoyl-ACP hydro-lyase (EC 4.2.1.0), encoded by unknown gene.
- NADH + H+ + 6-methyl-trans-oct-2-enoyl-ACP -> NAD + 6-methyl-octanoyl-ACP in the cytosol_0. 6-methyl-trans-oct-2-enoyl-ACP:NAD+ oxidoreductase (A-specific) (EC 1.3.1.0), encoded by fig|749537.3.peg.3026.
- hexadecanoyl-acp + Malonyl-acyl-carrierprotein- -> CO2 + ACP + 3-Oxooctodecanoyl-ACP in the cytosol_0. 3-Oxooctodecanoyl-ACP:malonyl-[acyl-carrier-protein] C-acyltransferase (decarboxylating) (EC 2.3.1.0), encoded by (fig|749537.3.peg.2355) and (fig|749537.3.peg.2351).
- NADPH + H+ + 3-Oxooctodecanoyl-ACP <-> NADP + 3-Hydroxyoctodecanoyl-ACP in the cytosol_0. 3-Hydroxyoctodecanoyl-ACP:NADP+ oxidoreductase (EC 1.1.1.0), encoded by (fig|749537.3.peg.2353) or (fig|749537.3.peg.2013).
- Malonyl-acyl-carrierprotein- + 8-methyl-nonanoyl-ACP -> CO2 + ACP + 10-methyl-3-oxo-undecanoyl-ACP in the cytosol_0. 8-methyl-nonanoyl-ACP:malonyl-[acyl-carrier-protein] C-acyltransferase (decarboxylating) (EC 2.3.1.0), encoded by (fig|749537.3.peg.2351) and (fig|749537.3.peg.2355).
- NADPH + H+ + 10-methyl-3-oxo-undecanoyl-ACP <-> NADP + 10-methyl-3-hydroxy-undecanoyl-ACP in the cytosol_0. 10-methyl-3-oxo-undecanoyl-ACP:NADP+ oxidoreductase (EC 1.1.1.0), encoded by (fig|749537.3.peg.2013) or (fig|749537.3.peg.2353).
- Malonyl-acyl-carrierprotein- + 10-methyl-undecanoyl-ACP -> CO2 + ACP + 12-methyl-3-oxo-tridecanoyl-ACP in the cytosol_0. 10-methyl-undecanoyl-ACP:malonyl-[acyl-carrier-protein] C-acyltransferase (decarboxylating) (EC 2.3.1.0), encoded by (fig|749537.3.peg.2355) and (fig|749537.3.peg.2351).
- NADPH + H+ + 12-methyl-3-oxo-tridecanoyl-ACP <-> NADP + 12-methyl-3-hydroxy-tridecanoyl-ACP in the cytosol_0. 12-methyl-3-oxo-tridecanoyl-ACP:NADP+ oxidoreductase (EC 1.1.1.0), encoded by (fig|749537.3.peg.2013) or (fig|749537.3.peg.2353).
- NADPH + H+ + 5-methyl-3-oxo-hexanoyl-ACP <-> NADP + 5-methyl-3-hydroxy-hexanoyl-ACP in the cytosol_0. 5-methyl-3-oxo-hexanoyl-ACP:NADP+ oxidoreductase (EC 1.1.1.0), encoded by (fig|749537.3.peg.2013) or (fig|749537.3.peg.2353).
- 5-methyl-3-hydroxy-hexanoyl-ACP -> H2O + 5-methyl-trans-hex-2-enoyl-ACP in the cytosol_0. 5-methyl-3-hydroxy-hexanoyl-ACP hydro-lyase (EC 4.2.1.0), encoded by unknown gene.
- NADH + H+ + 5-methyl-trans-hex-2-enoyl-ACP -> NAD + 5-methyl-hexanoyl-ACP in the cytosol_0. 5-methyl-trans-hex-2-enoyl-ACP:NAD+ oxidoreductase (A-specific) (EC 1.3.1.0), encoded by fig|749537.3.peg.3026.
- NADPH + H+ + 4-methyl-3-oxo-pentanoyl-ACP <-> NADP + 4-methyl-3-hydroxy-pentanoyl-ACP in the cytosol_0. 4-methyl-3-oxo-pentanoyl-ACP:NADP+ oxidoreductase (EC 1.1.1.0), encoded by (fig|749537.3.peg.2353) or (fig|749537.3.peg.2013).
- NADPH + H+ + 4-methyl-3-oxo-hexanoyl-ACP <-> NADP + 4-methyl-3-hydroxy-hexanoyl-ACP in the cytosol_0. 4-methyl-3-oxo-hexanoyl-ACP:NADP+ oxidoreductase (EC 1.1.1.0), encoded by (fig|749537.3.peg.2353) or (fig|749537.3.peg.2013).
- 4-methyl-3-hydroxy-hexanoyl-ACP -> H2O + 4-methyl-trans-hex-2-enoyl-ACP in the cytosol_0. 4-methyl-3-hydroxy-hexanoyl-ACP hydro-lyase (EC 4.2.1.0), encoded by unknown gene.
- NADH + H+ + 4-methyl-trans-hex-2-enoyl-ACP -> NAD + 4-methyl-hexanoyl-ACP in the cytosol_0. 4-methyl-trans-hex-2-enoyl-ACP:NAD+ oxidoreductase (A-specific) (EC 1.3.1.0), encoded by fig|749537.3.peg.3026.
- H2O + 1-octadecanoyl-sn-glycerol 3-phosphate <-> H+ + Glycerol-3-phosphate + ocdca in the cytosol_0. Lysophospholipase L1 (2-acylglycerophosphotidate, n-C18:0) (periplasm) (EC 3.1.1.5), encoded by fig|749537.3.peg.3381.
- Glycerol-3-phosphate + CDP-1,2-dihexadecanoylglycerol <-> CMP + Phosphatidylglycerophosphate dihexadecanoyl in the cytosol_0. Phosphatidylglycerol synthase (n-C16:0) (EC 2.7.8.5), encoded by (fig|749537.3.peg.1126) or (fig|749537.3.peg.139).
- H2O + Phosphatidylglycerophosphate dihexadecanoyl -> Phosphate + H+ + Phosphatidylglycerol dihexadecanoyl in the cytosol_0. phosphatidylglycerol phosphate phosphatase (n-C16:0) (EC 3.1.3.27), encoded by (fig|749537.3.peg.1892) or (fig|749537.3.peg.3012).
- Glycerol-3-phosphate + CDP-1,2-dioctadec-11-enoylglycerol <-> CMP + Phosphatidylglycerophosphate dioctadec-11-enoyl in the cytosol_0. Phosphatidylglycerol synthase (n-C18:1) (EC 2.7.8.5), encoded by (fig|749537.3.peg.139) or (fig|749537.3.peg.1126).
- H2O + Phosphatidylglycerophosphate dioctadec-11-enoyl -> Phosphate + H+ + Phosphatidylglycerol dioctadec-11-enoyl in the cytosol_0. phosphatidylglycerol phosphate phosphatase (n-C18:1) (EC 3.1.3.27), encoded by (fig|749537.3.peg.1892) or (fig|749537.3.peg.3012).
- H2O + 2-octadecanoyl-sn-glycerol 3-phosphate <-> 2 H+ + Glycerol-3-phosphate + ocdca in the cytosol_0. Lysophospholipase L2 (2-acylglycerophosphotidate, n-C18:0) (EC 3.1.1.5), encoded by fig|749537.3.peg.3381.
- Glycerol-3-phosphate + CDP-1,2-diisohexadecanoylglycerol <-> CMP + Diisohexadecanoylphosphatidylglycerophosphate in the cytosol_0. isohexadecanoyl-CDPdiacylglycerol:sn-glycerol-3-phosphate 3-phosphatidyltransferase (EC 2.7.8.5), encoded by (fig|749537.3.peg.139) or (fig|749537.3.peg.1126).
- H2O + Diisohexadecanoylphosphatidylglycerophosphate -> Phosphate + H+ + Diisohexadecanoylphosphatidylglycerol in the cytosol_0. isohexadecanoyl-Phosphatidylglycerophosphate phosphohydrolase (EC 3.1.3.27), encoded by (fig|749537.3.peg.1892) or (fig|749537.3.peg.3012).
- H2O + 2-hexadec-9-enoyl-sn-glycerol 3-phosphate <-> 2 H+ + Glycerol-3-phosphate + hexadecenoate in the cytosol_0. Lysophospholipase L2 (2-acylglycerophosphotidate, n-C16:1) (EC 3.1.1.5), encoded by fig|749537.3.peg.3381.
- Glycerol-3-phosphate + Menaquinone 8 -> Glycerone-phosphate + Menaquinol 8 in the cytosol_0. glycerol-3-phosphate dehydrogenase (menaquinone-8) (EC 1.1.99.5), encoded by (fig|749537.3.peg.1034) or ((fig|749537.3.peg.2261) and (fig|749537.3.peg.2262)).
- H2O + Glycerone-phosphate -> Phosphate + Glycerone in the cytosol_0. Glycerone phosphate phosphohydrolase (alkaline optimum) (EC 3.1.3.1, 3.1.3.2), encoded by fig|749537.3.peg.1929.
- Fumarate + Menaquinol 8 <-> Succinate + Menaquinone 8 in the cytosol_0. fumarate reductase (EC 1.3.99.1), encoded by ((fig|749537.3.peg.2017) or (fig|749537.3.peg.4227) or (fig|749537.3.peg.2064)) or ((fig|749537.3.peg.4230) and (fig|749537.3.peg.4229) and (fig|749537.3.peg.2063) and unknown gene and (fig|749537.3.peg.2062) and unknown gene) or (((fig|749537.3.peg.2017) or (fig|749537.3.peg.4227) or (fig|749537.3.peg.2064)) and ((fig|749537.3.peg.4228) or (fig|749537.3.peg.2065))).
- 3 Fumarate + ProtoporphyrinogenIX <-> 3 Succinate + Protoporphyrin in the cytosol_0. protoporphyrinogen oxidase (anaerobic) (EC 1.3.3.4), encoded by fig|749537.3.peg.3357.
- Fumarate + 2-Demethylmenaquinol 8 <-> Succinate + 2-Demethylmenaquinone 8 in the cytosol_0. fumarate reductase (EC 1.3.99.1), encoded by ((fig|749537.3.peg.2064) or (fig|749537.3.peg.4227) or (fig|749537.3.peg.2017)) or (unknown gene and (fig|749537.3.peg.2062) and unknown gene and (fig|749537.3.peg.2063) and (fig|749537.3.peg.4229) and (fig|749537.3.peg.4230)) or (((fig|749537.3.peg.4228) or (fig|749537.3.peg.2065)) and ((fig|749537.3.peg.2064) or (fig|749537.3.peg.4227) or (fig|749537.3.peg.2017))).
- NADH + H+ + 2-Demethylmenaquinone 8 -> NAD + 2-Demethylmenaquinol 8 in the cytosol_0. quinone reductase (EC 1.6.5.2, 1.6.5.3), encoded by fig|749537.3.peg.1606.
- Glycolate + 2-Demethylmenaquinone 8 -> Glyoxalate + 2-Demethylmenaquinol 8 in the cytosol_0. Glycolate oxidase, encoded by (fig|749537.3.peg.745) and (fig|749537.3.peg.743) and (fig|749537.3.peg.744).
- Glycolate + Ubiquinone-8 <-> Glyoxalate + Ubiquinol-8 in the cytosol_0. Glycolate oxidase, encoded by (fig|749537.3.peg.744) and (fig|749537.3.peg.743) and (fig|749537.3.peg.745).
- S-Adenosyl-L-methionine + 2-Demethylmenaquinone 8 -> S-Adenosyl-homocysteine + H+ + Menaquinone 8 in the cytosol_0. S-adenosylmethione:2-demethylmenaquinone methyltransferase, encoded by unknown gene.
- S-Adenosyl-homocysteine + H+ + 5-Methyltetrahydropteroyltri-L-glutamate <-> S-Adenosyl-L-methionine + Tetrahydropteroyltri-L-glutamate in the cytosol_0. Methyltransferase (EC 2.1.1.-), encoded by fig|749537.3.peg.3376.
- S-Adenosyl-L-methionine + S + Dethiobiotin -> L-Methionine + H+ + BIOT + 5'-Deoxyadenosine in the cytosol_0. Biotin synthase (EC 2.8.1.6), encoded by fig|749537.3.peg.3518.
- NADH + H+ + d-biotin d-sulfoxide <-> H2O + NAD + BIOT in the cytosol_0. Biotin sulfoxide reductase, encoded by fig|749537.3.peg.3882.
- H2O + Biotin amide <-> NH3 + BIOT in the cytosol_0. Biotin-amide amidohydrolase (EC 3.5.1.12), encoded by fig|749537.3.peg.803.
- S-Adenosyl-L-methionine + Calmodulin L-lysine <-> S-Adenosyl-homocysteine + H+ + Calmodulin N6-methyl-L-lysine in the cytosol_0. S-Adenosyl-L-methionine:calmodulin-L-lysine N6-methyltransferase (EC 2.1.1.60), encoded by fig|749537.3.peg.2271.
- S-Adenosyl-L-methionine + Phospholipid olefinic fatty acid <-> S-Adenosyl-homocysteine + H+ + Phospholipid methylene fatty acid in the cytosol_0. S Adenosyl L methionine unsaturated phospholipid methyltransferase methenylating (EC 2.1.1.16), encoded by fig|749537.3.peg.3372.
- S-Adenosyl-L-methionine + trans-Aconitate <-> S-Adenosyl-homocysteine + (E)-3-(Methoxycarbonyl)pent-2-enedioate in the cytosol_0. S adenosyl L methionine E prop 1 ene 1 2 3 tricarboxylate 2 O methyltransferase (EC 2.1.1.144), encoded by fig|749537.3.peg.1553.
- NADH + H+ + Menaquinone 8 -> NAD + Menaquinol 8 in the cytosol_0. NADH dehydrogenase (menaquinone-8 & 0 protons) (EC 1.6.5.3), encoded by fig|749537.3.peg.1606.
- L-Malate + Menaquinone 8 -> Oxaloacetate + Menaquinol 8 in the cytosol_0. Malate dehydrogenase (menaquinone 8 as acceptor) (EC 1.1.99.16), encoded by fig|749537.3.peg.2499.
- Citrate <-> Acetate + Oxaloacetate in the cytosol_0. citrate oxaloacetate lyase forming acetate from the pro S carboxymethyl group of citrate (EC 4.1.3.6), encoded by (fig|749537.3.peg.4042) or (fig|749537.3.peg.4043) or (fig|749537.3.peg.4041).
- H2O + 4-Methylumbelliferyl acetate <-> Acetate + H+ + Hymecromone in the cytosol_0. 4-Methylumbelliferyl-acetate acylhydrolase (EC 3.1.1.56), encoded by fig|749537.3.peg.3398.
- L-Lactate + Menaquinone 8 -> Pyruvate + Menaquinol 8 in the cytosol_0. L-Lactate dehydrogenase (menaquinone) (EC 1.1.2.3), encoded by (fig|749537.3.peg.3350) or (fig|749537.3.peg.2416).
- CO2 + Acetyl-CoA + H+ + Reducedferredoxin <-> CoA + Pyruvate + Oxidizedferredoxin in the cytosol_0. pyruvate ferredoxin oxidoreductase (EC 1.2.7.1), encoded by fig|749537.3.peg.464.
- TPP + ALCTT <-> Pyruvate + 2-Hydroxyethyl-ThPP in the cytosol_0. 2-Acetolactate pyruvate-lyase (carboxylating) (EC 2.2.1.6), encoded by ((fig|749537.3.peg.3174) or (fig|749537.3.peg.1264) or (fig|749537.3.peg.4880)) and ((fig|749537.3.peg.4879) or (fig|749537.3.peg.1265) or (fig|749537.3.peg.3175)).
- 2-Oxobutyrate + 2-Hydroxyethyl-ThPP <-> TPP + 2-Aceto-2-hydroxybutanoate in the cytosol_0. (S)-2-Aceto-2-hydroxybutanoate pyruvate-lyase (carboxylating) (EC 2.2.1.6), encoded by ((fig|749537.3.peg.1264) or (fig|749537.3.peg.3174) or (fig|749537.3.peg.4880)) and ((fig|749537.3.peg.4879) or (fig|749537.3.peg.3175) or (fig|749537.3.peg.1265)).
- NADP + H+ + Reducedferredoxin <-> NADPH + Oxidizedferredoxin in the cytosol_0. Ferredoxin:NADP+ oxidoreductase (EC 1.18.1.2), encoded by fig|749537.3.peg.2732.
- Glycolate + Menaquinone 8 -> Glyoxalate + Menaquinol 8 in the cytosol_0. Glycolate oxidase, encoded by (fig|749537.3.peg.743) and (fig|749537.3.peg.744) and (fig|749537.3.peg.745).
- Glycerol-3-phosphate + CDP-1,2-dioctadecanoylglycerol <-> CMP + Phosphatidylglycerophosphate dioctadecanoyl in the cytosol_0. Phosphatidylglycerol synthase (n-C18:0) (EC 2.7.8.5), encoded by (fig|749537.3.peg.1126) or (fig|749537.3.peg.139).
- H2O + Phosphatidylglycerophosphate dioctadecanoyl -> Phosphate + H+ + Phosphatidylglycerol dioctadecanoyl in the cytosol_0. phosphatidylglycerol phosphate phosphatase (n-C18:0) (EC 3.1.3.27), encoded by (fig|749537.3.peg.1892) or (fig|749537.3.peg.3012).
- H2O + 2-hexadecanoyl-sn-glycerol 3-phosphate <-> 2 H+ + Glycerol-3-phosphate + Palmitate in the cytosol_0. Lysophospholipase L2 (2-acylglycerophosphotidate, n-C16:0) (EC 3.1.1.5), encoded by fig|749537.3.peg.3381.
- Glycerol-3-phosphate + Myristoyl-ACP -> ACP + 1-tetradecanoyl-sn-glycerol 3-phosphate in the cytosol_0. glycerol-3-phosphate acyltransferase (C14:0) (EC 2.3.1.15), encoded by fig|749537.3.peg.1088.
- 2 H+ + Glycerol-3-phosphate + Octadecenoyl-ACP -> ACP + 1-octadec-11-enoyl-sn-glycerol 3-phosphate in the cytosol_0. glycerol-3-phosphate acyltransferase (C18:1) (EC 2.3.1.15), encoded by fig|749537.3.peg.1088.
- Glycerol-3-phosphate + CDP-1,2-ditetradec-7-enoylglycerol <-> CMP + Phosphatidylglycerophosphate ditetradec-7-enoyl in the cytosol_0. Phosphatidylglycerol synthase (n-C14:1) (EC 2.7.8.5), encoded by (fig|749537.3.peg.139) or (fig|749537.3.peg.1126).
- H2O + Phosphatidylglycerophosphate ditetradec-7-enoyl -> Phosphate + H+ + Phosphatidylglycerol ditetradec-7-enoyl in the cytosol_0. phosphatidylglycerol phosphate phosphatase (n-C14:1) (EC 3.1.3.27), encoded by (fig|749537.3.peg.1892) or (fig|749537.3.peg.3012).
- H2O + 2-tetradecanoyl-sn-glycerol 3-phosphate <-> 2 H+ + Glycerol-3-phosphate + Myristic acid in the cytosol_0. Lysophospholipase L2 (2-acylglycerophosphotidate, n-C14:0) (EC 3.1.1.5), encoded by fig|749537.3.peg.3381.
- 2 H+ + Glycerol-3-phosphate + Tetradecenoyl-ACP -> ACP + 1-tetradec-7-enoyl-sn-glycerol 3-phosphate in the cytosol_0. glycerol-3-phosphate acyltransferase (C14:1) (EC 2.3.1.15), encoded by fig|749537.3.peg.1088.
- H2O + 1-tetradec-7-enoyl-sn-glycerol 3-phosphate -> 2 H+ + Glycerol-3-phosphate + tetradecenoate in the cytosol_0. Lysophospholipase L1 (2-acylglycerophosphotidate, n-C14:1) (periplasm) (EC 3.1.1.5), encoded by fig|749537.3.peg.3381.
- H+ + Glycerol-3-phosphate + Palmitoyl-CoA -> CoA + 1-hexadecanoyl-sn-glycerol 3-phosphate in the cytosol_0. glycerol 3 phosphate acyl coa acyltransferase 16 0 (EC 2.3.1.15), encoded by fig|749537.3.peg.1088.
- Glycerol-3-phosphate + CDP-1,2-ditetradecanoylglycerol <-> CMP + Phosphatidylglycerophosphate ditetradecanoyl in the cytosol_0. Phosphatidylglycerol synthase (n-C14:0) (EC 2.7.8.5), encoded by (fig|749537.3.peg.1126) or (fig|749537.3.peg.139).
- H2O + Phosphatidylglycerophosphate ditetradecanoyl -> Phosphate + H+ + Phosphatidylglycerol ditetradecanoyl in the cytosol_0. phosphatidylglycerol phosphate phosphatase (n-C14:0) (EC 3.1.3.27), encoded by (fig|749537.3.peg.1892) or (fig|749537.3.peg.3012).
- 2 H+ + Glycerol-3-phosphate + Hexadecenoyl-ACP -> ACP + 1-hexadec-9-enoyl-sn-glycerol 3-phosphate in the cytosol_0. glycerol-3-phosphate acyltransferase (C16:1) (EC 2.3.1.15), encoded by fig|749537.3.peg.1088.
- H2O + 1-hexadec-9-enoyl-sn-glycerol 3-phosphate <-> 2 H+ + Glycerol-3-phosphate + hexadecenoate in the cytosol_0. Lysophospholipase L1 (2-acylglycerophosphotidate, n-C16:1) (periplasm) (EC 3.1.1.5), encoded by fig|749537.3.peg.3381.
- 2 H+ + Glycerol-3-phosphate + Palmitoyl-ACP -> ACP + 1-hexadecanoyl-sn-glycerol 3-phosphate in the cytosol_0. glycerol-3-phosphate acyltransferase (C16:0) (EC 2.3.1.15), encoded by fig|749537.3.peg.1088.
- Glycerol-3-phosphate + CDP-1,2-diisotetradecanoylglycerol <-> CMP + Diisotetradecanoylphosphatidylglycerophosphate in the cytosol_0. isotetradecanoyl-CDPdiacylglycerol:sn-glycerol-3-phosphate 3-phosphatidyltransferase (EC 2.7.8.5), encoded by (fig|749537.3.peg.139) or (fig|749537.3.peg.1126).
- H2O + Diisotetradecanoylphosphatidylglycerophosphate -> Phosphate + H+ + Diisotetradecanoylphosphatidylglycerol in the cytosol_0. isotetradecanoyl-Phosphatidylglycerophosphate phosphohydrolase (EC 3.1.3.27), encoded by (fig|749537.3.peg.1892) or (fig|749537.3.peg.3012).
- Glycerol-3-phosphate + CDP-1,2-didodecanoylglycerol <-> CMP + Phosphatidylglycerophosphate didodecanoyl in the cytosol_0. Phosphatidylglycerol synthase (n-C12:0) (EC 2.7.8.5), encoded by (fig|749537.3.peg.139) or (fig|749537.3.peg.1126).
- H2O + Phosphatidylglycerophosphate didodecanoyl -> Phosphate + H+ + Phosphatidylglycerol didodecanoyl in the cytosol_0. phosphatidylglycerol phosphate phosphatase (n-C14:0) (EC 3.1.3.27), encoded by (fig|749537.3.peg.1892) or (fig|749537.3.peg.3012).
- Glycerol-3-phosphate + CDP-1,2-dihexadec-9-enoylglycerol <-> CMP + Phosphatidylglycerophosphate dihexadec-9-enoyl in the cytosol_0. Phosphatidylglycerol synthase (n-C16:1) (EC 2.7.8.5), encoded by (fig|749537.3.peg.139) or (fig|749537.3.peg.1126).
- H2O + Phosphatidylglycerophosphate dihexadec-9-enoyl -> Phosphate + H+ + Phosphatidylglycerol dihexadec-9-enoyl in the cytosol_0. phosphatidylglycerol phosphate phosphatase (n-C16:1) (EC 3.1.3.27), encoded by (fig|749537.3.peg.1892) or (fig|749537.3.peg.3012).
- H2O + 1-Acyl-sn-glycero-3-phosphoethanolamine hexadec-9-enoyl <-> H+ + Glycerophosphoethanolamine + hexadecenoate in the cytosol_0. Lysophospholipase L1 (2-acylglycerophosphoethanolamine, n-C16:1) (periplasm) (EC 3.1.1.5), encoded by fig|749537.3.peg.3381.
- H2O + 2-Acyl-sn-glycero-3-phosphoethanolamine dodecanoyl <-> H+ + Glycerophosphoethanolamine + ddca in the cytosol_0. Lysophospholipase L2 (2-acylglycerophosphoethanolamine, n-C12:0) (EC 3.1.1.5), encoded by fig|749537.3.peg.3381.
- H2O + L-2-Lysophosphatidylethanolamine <-> H+ + Glycerophosphoethanolamine + octadecenoate in the cytosol_0. Lysophospholipase L1 (2-acylglycerophosphoethanolamine, n-C18:1) (periplasm) (EC 3.1.1.5), encoded by fig|749537.3.peg.3381.
- H2O + 2-Acyl-sn-glycero-3-phosphoethanolamine (n-C16:0) <-> H+ + Palmitate + Glycerophosphoethanolamine in the cytosol_0. Lysophospholipase L2 (2-acylglycerophosphoethanolamine, n-C16:0) (EC 3.1.1.5), encoded by fig|749537.3.peg.3381.
- H2O + 1-Acyl-sn-glycero-3-phosphoglycerol hexadecanoyl <-> H+ + Palmitate + Glycerophosphoglycerol in the cytosol_0. Lysophospholipase L1 (2-acylglycerophosphoglycerol, n-C16:0) (periplasm) (EC 3.1.1.5), encoded by fig|749537.3.peg.3381.
- H2O + 2-Acyl-sn-glycero-3-phosphoglycerol hexadecanoyl <-> H+ + Palmitate + Glycerophosphoglycerol in the cytosol_0. Lysophospholipase L2 (2-acylglycerophosphoglycerol, n-C16:0) (EC 3.1.1.5), encoded by fig|749537.3.peg.3381.
- H2O + 1-Acyl-sn-glycero-3-phosphoethanolamine hexadecanoyl <-> H+ + Palmitate + Glycerophosphoethanolamine in the cytosol_0. Lysophospholipase L1 (2-acylglycerophosphoethanolamine, n-C16:0) (periplasm) (EC 3.1.1.5), encoded by fig|749537.3.peg.3381.
- H2O + 2-Acyl-sn-glycero-3-phosphoethanolamine octadec-11-enoyl <-> H+ + Glycerophosphoethanolamine + octadecenoate in the cytosol_0. Lysophospholipase L2 (2-acylglycerophosphoethanolamine, n-C18:1) (EC 3.1.1.5), encoded by fig|749537.3.peg.3381.
- H2O + 2-Acyl-sn-glycero-3-phosphoethanolamine tetradecanoyl <-> H+ + Glycerophosphoethanolamine + Myristic acid in the cytosol_0. Lysophospholipase L2 (2-acylglycerophosphoethanolamine, n-C14:0) (EC 3.1.1.5), encoded by fig|749537.3.peg.3381.
- H2O + 2-Acyl-sn-glycero-3-phosphoethanolamine (n-C18:0) <-> H+ + Glycerophosphoethanolamine + ocdca in the cytosol_0. Lysophospholipase L2 (2-acylglycerophosphoethanolamine, n-C18:0) (EC 3.1.1.5), encoded by fig|749537.3.peg.3381.
- H2O + 1-Acyl-sn-glycero-3-phosphoethanolamine tetradecanoyl <-> H+ + Glycerophosphoethanolamine + Myristic acid in the cytosol_0. Lysophospholipase L1 (2-acylglycerophosphoethanolamine, n-C14:0) (periplasm) (EC 3.1.1.5), encoded by fig|749537.3.peg.3381.
- H2O + 1-Acyl-sn-glycero-3-phosphoethanolamine dodecanoyl <-> H+ + Glycerophosphoethanolamine + ddca in the cytosol_0. Lysophospholipase L1 (2-acylglycerophosphoethanolamine, n-C12:0) (periplasm) (EC 3.1.1.5), encoded by fig|749537.3.peg.3381.
- H2O + 1-Acyl-sn-glycero-3-phosphoethanolamine tetradec-7-enoyl <-> H+ + Glycerophosphoethanolamine + tetradecenoate in the cytosol_0. Lysophospholipase L1 (2-acylglycerophosphoethanolamine, n-C14:1) (periplasm) (EC 3.1.1.5), encoded by fig|749537.3.peg.3381.
- H2O + 2-Acyl-sn-glycero-3-phosphoethanolamine hexadec-9-enoyl <-> H+ + Glycerophosphoethanolamine + hexadecenoate in the cytosol_0. Lysophospholipase L2 (2-acylglycerophosphoethanolamine, n-C16:1) (EC 3.1.1.5), encoded by fig|749537.3.peg.3381.
- H2O + 1-Acyl-sn-glycero-3-phosphoglycerol hexadec-9-enoyl <-> H+ + Glycerophosphoglycerol + hexadecenoate in the cytosol_0. Lysophospholipase L1 (2-acylglycerophosphoglycerol, n-C16:1) (periplasm) (EC 3.1.1.5), encoded by fig|749537.3.peg.3381.
- H2O + Glycerophosphoglycerol -> H+ + Glycerol-3-phosphate + Glycerol in the cytosol_0. Glycerophosphodiester phosphodiesterase (Glycerophosphoglycerol) (EC 3.1.4.46), encoded by (fig|749537.3.peg.1009) or (fig|749537.3.peg.2264).
- H2O + 2-Acyl-sn-glycero-3-phosphoglycerol dodecanoyl <-> H+ + ddca + Glycerophosphoglycerol in the cytosol_0. Lysophospholipase L2 (2-acylglycerophosphoglycerol, n-C12:0) (EC 3.1.1.5), encoded by fig|749537.3.peg.3381.
- H2O + 1-Acyl-sn-glycero-3-phosphoglycerol dodecanoyl <-> H+ + ddca + Glycerophosphoglycerol in the cytosol_0. Lysophospholipase L1 (2-acylglycerophosphoglycerol, n-C12:0) (periplasm) (EC 3.1.1.5), encoded by fig|749537.3.peg.3381.
- H2O + 1-Acyl-sn-glycero-3-phosphoglycerol octadecanoyl <-> H+ + ocdca + Glycerophosphoglycerol in the cytosol_0. Lysophospholipase L1 (2-acylglycerophosphoglycerol, n-C18:0) (periplasm) (EC 3.1.1.5), encoded by fig|749537.3.peg.3381.
- H2O + 2-Acyl-sn-glycero-3-phosphoglycerol octadecanoyl <-> H+ + ocdca + Glycerophosphoglycerol in the cytosol_0. Lysophospholipase L2 (2-acylglycerophosphoglycerol, n-C18:0) (EC 3.1.1.5), encoded by fig|749537.3.peg.3381.
- H+ + ocdca + 2-octadecanoyl-sn-glycerol 3-phosphate -> H2O + 1,2-dioctadecanoyl-sn-glycerol 3-phosphate in the cytosol_0. Phospholipase A1 (phosphatidate, n-C18:0) (periplasm) (EC 3.1.1.32), encoded by unknown gene.
- CTP + 1,2-dioctadecanoyl-sn-glycerol 3-phosphate <-> PPi + H+ + CDP-1,2-dioctadecanoylglycerol in the cytosol_0. CDP-diacylglycerol synthetase (n-C18:0) (EC 2.7.7.41), encoded by (fig|749537.3.peg.3627) or (fig|749537.3.peg.138).
- L-Serine + CDP-1,2-dioctadecanoylglycerol -> CMP + 2 H+ + phosphatidylserine dioctadecanoyl in the cytosol_0. Phosphatidylserine syntase (n-C18:0) (EC 2.7.8.8), encoded by fig|749537.3.peg.4169.
- 2 H+ + phosphatidylserine dioctadecanoyl <-> CO2 + phosphatidylethanolamine dioctadecanoyl in the cytosol_0. Phosphatidylserine decarboxylase (n-C18:0) (EC 4.1.1.65), encoded by fig|749537.3.peg.4223.
- H2O + CDP-1,2-dioctadecanoylglycerol -> CMP + H+ + 1,2-dioctadecanoyl-sn-glycerol 3-phosphate in the cytosol_0. CDP-Diacylglycerol pyrophostatase (n-C18:0) (EC 3.6.1.26), encoded by (fig|749537.3.peg.2725) or (fig|749537.3.peg.2726).
- ATP + 1,2-Diacyl-sn-glycerol dioctadecanoyl <-> ADP + 1,2-dioctadecanoyl-sn-glycerol 3-phosphate in the cytosol_0. diacylglycerol kinase (n-C18:0) (EC 2.7.1.107), encoded by fig|749537.3.peg.1087.
- H2O + 1-Acyl-sn-glycero-3-phosphoglycerol tetradec-7-enoyl <-> H+ + Glycerophosphoglycerol + tetradecenoate in the cytosol_0. Lysophospholipase L1 (2-acylglycerophosphoglycerol, n-C14:1) (periplasm) (EC 3.1.1.5), encoded by fig|749537.3.peg.3381.
- H2O + 2-Acyl-sn-glycero-3-phosphoglycerol tetradecanoyl <-> H+ + Glycerophosphoglycerol + Myristic acid in the cytosol_0. Lysophospholipase L2 (2-acylglycerophosphoglycerol, n-C14:0) (EC 3.1.1.5), encoded by fig|749537.3.peg.3381.
- H2O + 2-Acyl-sn-glycero-3-phosphoglycerol octadec-11-enoyl <-> H+ + Glycerophosphoglycerol + octadecenoate in the cytosol_0. Lysophospholipase L2 (2-acylglycerophosphoglycerol, n-C18:1) (EC 3.1.1.5), encoded by fig|749537.3.peg.3381.
- H2O + 1-Acyl-sn-glycero-3-phosphoglycerol tetradecanoyl <-> H+ + Glycerophosphoglycerol + Myristic acid in the cytosol_0. Lysophospholipase L1 (2-acylglycerophosphoglycerol, n-C14:0) (periplasm) (EC 3.1.1.5), encoded by fig|749537.3.peg.3381.
- H2O + 1-Acyl-sn-glycero-3-phosphoglycerol octadec-11-enoyl <-> H+ + Glycerophosphoglycerol + octadecenoate in the cytosol_0. Lysophospholipase L1 (2-acylglycerophosphoglycerol, n-C18:1) (periplasm) (EC 3.1.1.5), encoded by fig|749537.3.peg.3381.
- H2O + 2-Acyl-sn-glycero-3-phosphoglycerol hexadec-9-enoyl <-> H+ + Glycerophosphoglycerol + hexadecenoate in the cytosol_0. Lysophospholipase L2 (2-acylglycerophosphoglycerol, n-C16:1) (EC 3.1.1.5), encoded by fig|749537.3.peg.3381.
- ATP + CoA + hexadecenoate -> PPi + AMP + Hexadecenoyl-CoA in the cytosol_0. fatty-acid--CoA ligase (hexadecenoate), peroxisomal, encoded by (fig|749537.3.peg.1375) or (fig|749537.3.peg.739).
- ATP + CoA + octadecenoate -> PPi + AMP + Octadecenoyl-CoA in the cytosol_0. fatty-acid--CoA ligase (octadecenoate), encoded by (fig|749537.3.peg.739) or (fig|749537.3.peg.1375).
- Citrate <-> Isocitrate in the cytosol_0. citrate hydroxymutase (EC 4.2.1.3), encoded by unknown gene and ((fig|749537.3.peg.3216) or (fig|749537.3.peg.3010)) and unknown gene and (fig|749537.3.peg.3010) and (fig|749537.3.peg.3216).
- H2O + Cyanate -> Carbamate in the cytosol_0. carbamate hydro-lyase (EC 4.2.1.104), encoded by fig|749537.3.peg.24.
- -> DNA replication in the cytosol_0. DNA replication, encoded by (fig|749537.3.peg.2359) and unknown gene and (fig|749537.3.peg.2660) and unknown genes and (fig|749537.3.peg.2272) and (fig|749537.3.peg.1165) and (fig|749537.3.peg.1067) and (fig|749537.3.peg.4016) and ((fig|749537.3.peg.3618) or (fig|749537.3.peg.3617)) and unknown gene and (fig|749537.3.peg.3392) and (fig|749537.3.peg.1232) and unknown genes and (fig|749537.3.peg.3006) and (fig|749537.3.peg.1230) and (fig|749537.3.peg.1229) and (fig|749537.3.peg.4836) and (fig|749537.3.peg.694) and (fig|749537.3.peg.683).
- ATP + Guanidinoethyl methyl phosphate <-> ADP + H+ + N'-Phosphoguanidinoethyl methyl phosphate in the cytosol_0. ATP:guanidinoethyyl-methyl-phosphate phosphotransferase (EC 2.7.3.7), encoded by fig|749537.3.peg.4805.
- H2O + ATP + GTP + Sulfate <-> Phosphate + PPi + GDP + H+ + APS in the cytosol_0. Sulfate adenyltransferase, encoded by (fig|749537.3.peg.2793) and (fig|749537.3.peg.2792).
- APS + trdrd -> AMP + H+ + Sulfite + trdox in the cytosol_0. AMP sulfite thioredoxin disulfide oxidoreductaseadenosine 5 phosphosulfate forming (EC 1.8.4.10), encoded by (fig|749537.3.peg.4822) and unknown gene.
- H2O + trdox + Peptide-L-methionine <-> trdrd + Peptide-L-methionine (R)-S-oxide in the cytosol_0. peptide-methionine:thioredoxin-disulfide S-oxidoreductase (EC 1.8.4.12), encoded by fig|749537.3.peg.1406.
- H2S2O3 + O-Acetyl-L-serine + trdrd -> Acetate + H+ + Sulfite + L-Cysteine + trdox in the cytosol_0. O3 acetyl L serine thiosulfate 2 amino 2 carboxyethyltransferase reducing L cysteine forming (EC 2.5.1.47, 2.5.1.49), encoded by fig|749537.3.peg.4715.
- H2O2 + trdrd -> 2 H2O + trdox in the cytosol_0. hydrogen peroxide reductase (thioredoxin) (EC 1.11.1.-), encoded by fig|749537.3.peg.4869.
- Succinylbenzoyl-CoA -> CoA + 1-4-Dihydroxy-2-naphthoate in the cytosol_0. O-Succinylbenzoyl-CoA 1,4-dihydroxy-2-naphthoate-lyase (EC 4.1.3.36), encoded by fig|749537.3.peg.2239.
- ATP + H+ + ribose-5-phosphate <-> ADP + Ribose 1,5-bisphosphate in the cytosol_0. ATP:D-ribose-5-phosphate 1-phosphotransferase (EC 2.7.1.18), encoded by fig|749537.3.peg.3289.
- FADH2 + Ubiquinone-8 -> FAD + H+ + Ubiquinol-8 in the cytosol_0. succinate dehyrdogenase, encoded by (((fig|749537.3.peg.2017) or (fig|749537.3.peg.2064) or (fig|749537.3.peg.4227)) and ((fig|749537.3.peg.4228) or (fig|749537.3.peg.2065))) or (fig|749537.3.peg.2062) or (fig|749537.3.peg.2063).
- CMP-N-acetylneuraminate + GT1a <-> CMP + H+ + GQ1 in the cytosol_0. rxn03463 (EC 2.4.99.8), encoded by fig|749537.3.peg.1889.
- H2O + LACT <-> D-Glucose + Galactose in the cytosol_0. Lactose galactohydrolase (EC 3.2.1.108, 3.2.1.23), encoded by (fig|749537.3.peg.28) or (fig|749537.3.peg.28).
- 2 H+ + 2 Glucose-1-phosphate <-> D-Glucose + D-glucose-1,6-biphosphate in the cytosol_0. D-Glucose-1-phosphate:D-glucose-1-phosphate 6-phosphotransferase (EC 2.7.1.41), encoded by fig|749537.3.peg.580.
- D-Glucose <-> D-Fructose in the cytosol_0. D glucose aldose ketose isomerase (EC 5.3.1.5), encoded by (fig|749537.3.peg.3900) or (fig|749537.3.peg.75).
- ATP + D-Fructose <-> ADP + H+ + D-fructose-6-phosphate in the cytosol_0. ATP:D-fructose 6-phosphotransferase (EC 2.7.1.1, 2.7.1.4), encoded by fig|749537.3.peg.3292.
- ADP + D-fructose-6-phosphate <-> AMP + 2 H+ + D-fructose-1,6-bisphosphate in the cytosol_0. ADP:D-fructose-6-phosphate 1-phosphotransferase (EC 2.7.1.146), encoded by fig|749537.3.peg.251.
- NAD + D-mannitol-1-phosphate <-> NADH + H+ + D-fructose-6-phosphate in the cytosol_0. D-Mannitol-1-phosphate:NAD+ 5-oxidoreductase (EC 1.1.1.17), encoded by (fig|749537.3.peg.3590) or (fig|749537.3.peg.3590).
- D-mannose-6-phosphate <-> D-fructose-6-phosphate in the cytosol_0. D mannose 6 phosphate aldose ketose isomerase (EC 5.3.1.8), encoded by (fig|749537.3.peg.920) or (fig|749537.3.peg.2372).
- D-glucose-6-phosphate <-> D-fructose-6-phosphate in the cytosol_0. D glucose 6 phosphate aldose ketose isomerase (EC 5.3.1.9), encoded by fig|749537.3.peg.75.
- H2O + D-Fructose 2,6-bisphosphate <-> Phosphate + 2 H+ + D-fructose-6-phosphate in the cytosol_0. beta D fructose 2 6 bisphosphate 2 phosphohydrolase (EC 3.1.3.46), encoded by fig|749537.3.peg.3402.
- Maltose + Maltohexaose <-> D-Glucose + Maltoheptaose in the cytosol_0. Amylomaltase (maltohexaose) (EC 2.4.1.25), encoded by fig|749537.3.peg.2869.
- Phosphate + Maltoheptaose <-> Glucose-1-phosphate + Maltohexaose in the cytosol_0. Maltodextrin phosphorylase (maltoheptaose), encoded by fig|749537.3.peg.2868.
- Phosphate + Maltopentaose <-> Glucose-1-phosphate + Maltotetraose in the cytosol_0. Maltodextrin phosphorylase (maltopentaose), encoded by fig|749537.3.peg.2868.
- Phosphate + Glycogen <-> Glucose-1-phosphate + glycogen(n-1) in the cytosol_0. 1 4 alpha glucan branching enzyme, encoded by (fig|749537.3.peg.2868) or (fig|749537.3.peg.1028).
- Phosphate + Maltohexaose <-> Glucose-1-phosphate + Maltopentaose in the cytosol_0. Maltodextrin phosphorylase (maltohexaose), encoded by fig|749537.3.peg.2868.
- ADPglucose + glycogen(n-1) <-> ADP + Glycogen in the cytosol_0. glycogen synthase (ADPGlc) (EC 2.4.1.21), encoded by fig|749537.3.peg.1027.
- H2O + GA1 <-> Galactose + GA2 in the cytosol_0. Gal beta1 3GalNAc beta1 4Gal beta1 4Glc beta1 1Cer galactohydrolase (EC 3.2.1.23), encoded by fig|749537.3.peg.28.
- ATP + Nucleoside phosphate <-> ADP + NDP in the cytosol_0. ATP:nucleoside-phosphate phosphotransferase (EC 2.7.4.4), encoded by fig|749537.3.peg.3307.
- ATP + 1,2-Diacyl-sn-glycerol ditetradec-7-enoyl <-> ADP + 1,2-ditetradec-7-enoyl-sn-glycerol 3-phosphate in the cytosol_0. diacylglycerol kinase (n-C14:1) (EC 2.7.1.107), encoded by fig|749537.3.peg.1087.
- CTP + 1,2-ditetradec-7-enoyl-sn-glycerol 3-phosphate <-> PPi + H+ + CDP-1,2-ditetradec-7-enoylglycerol in the cytosol_0. CDP-diacylglycerol synthetase (n-C14:1) (EC 2.7.7.41), encoded by (fig|749537.3.peg.138) or (fig|749537.3.peg.3627).
- H2O + CDP-1,2-ditetradec-7-enoylglycerol -> CMP + H+ + 1,2-ditetradec-7-enoyl-sn-glycerol 3-phosphate in the cytosol_0. CDP-Diacylglycerol pyrophostatase (n-C14:1) (EC 3.6.1.26), encoded by (fig|749537.3.peg.2726) or (fig|749537.3.peg.2725).
- L-Serine + CDP-1,2-ditetradec-7-enoylglycerol -> CMP + 2 H+ + phosphatidylserine ditetradec-7-enoyl in the cytosol_0. Phosphatidylserine syntase (n-C14:1) (EC 2.7.8.8), encoded by fig|749537.3.peg.4169.
- 2 H+ + phosphatidylserine ditetradec-7-enoyl <-> CO2 + phosphatidylethanolamine ditetradec-7-enoyl in the cytosol_0. Phosphatidylserine decarboxylase (n-C14:1) (EC 4.1.1.65), encoded by fig|749537.3.peg.4223.
- ATP + Formate + Dihydrofolate <-> ADP + Phosphate + 10-Formyldihydrofolate in the cytosol_0. Formate:dihydrofolate ligase (ADP-forming) (EC 6.3.4.17), encoded by fig|749537.3.peg.1863.